Citric acid cycle in Acinetobacter baumannii AA 014
Subsystem of AGORA2 Acinetobacter baumannii AA 014, a genome-scale metabolic model of Acinetobacter baumannii AA 014, version 2.01. It holds 19 reactions and 22 genes.

reaction | equation | compartment | EC | gene rule | PMID
succinate dehyrdogenase | FADH2 + Ubiquinone-8 <=> FAD + Ubiquinol-8 | cytosol | 1.3.99.1 | (ACINAA014_RS15260 and ACINAA014_RS15265) or ACINAA014_RS15250 or ACINAA014_RS15255 | -
3-Carboxy-1-hydroxypropyl-ThPP:lipoamide | 3-Carboxy-1-hydroxypropyl-ThPP + lipoamide <=> S-Succinyldihydrolipoamide + Thiamine diphosphate | cytosol | 1.2.4.2 | 903937.3.2169_11.peg or 903937.3.2170_12.peg or 903937.3.2171_13.peg | -
2-oxoglutarate dehydrogenase | 2-Oxoglutarate + H+ + Thiamine diphosphate => 3-Carboxy-1-hydroxypropyl-ThPP + CO2 | cytosol | 1.2.4.2 | 903937.3.2169_11.peg or 903937.3.2170_12.peg or 903937.3.2171_13.peg | -
aconitase (half-reaction A, Citrate hydro-lyase) | Citrate <=> cis-Aconitate + H2O | cytosol | 4.2.1.3 | ACINAA014_RS19710 or (ACINAA014_RS19710 and ACINAA014_RS05550) | -
aconitase (half-reaction B, Isocitrate hydro-lyase) | cis-Aconitate + H2O <=> Isocitrate | cytosol | 4.2.1.3 | ACINAA014_RS19710 or (ACINAA014_RS19710 and ACINAA014_RS05550) | -
Isocitrate Dehydrogenase (NADP) | Isocitrate + NADP+ => 2-Oxoglutarate + CO2 + NADPH | cytosol | 1.1.1.42 | 903937.3.1929_7.peg or 903937.3.1931_10.peg or 903937.3.1931_10.peg | -
Isocitrate lyase | Isocitrate => glyoxylate + Succinate | cytosol | 4.1.3.1 | 903937.3.2468_41.peg | -
succinate dehydrogenase | FAD + Succinate => FADH2 + Fumarate | cytosol | - | - | -
fumarate reductase | Fumarate + Ubiquinol-8 => Ubiquinone-8 + Succinate | cytosol | 1.3.99.1 | - | -
succinate dehydrogenase (irreversible) | Ubiquinone-8 + Succinate => Fumarate + Ubiquinol-8 | cytosol | 1.3.5.2 | 903937.3.2164_29.peg or 903937.3.2165_33.peg | -
Fumarase | Fumarate + H2O <=> L-malate | cytosol | 4.2.1.2 | 903937.3.166_34.peg or 903937.3.2928_36.peg | -
(S)-Malate:FAD oxidoreductase, irreversible | FAD + L-malate => FADH2 + Oxaloacetate | cytosol | - | ACINAA014_RS17100 | -
citrate synthase | Acetyl-CoA + H2O + Oxaloacetate => Citrate + CoA + H+ | cytosol | 2.3.3.1, 2.3.3.16, 2.3.3.3 | - | -
Oxaloacetate synthase, reversible | Citrate + CoA + H+ <=> Acetyl-CoA + H2O + Oxaloacetate | cytosol | 2.3.3.1, 2.3.3.3, 4.1.3.7 | 903937.3.2163.peg | -
Malate Dehydrogenase | L-malate + NAD+ <=> H+ + NADH + Oxaloacetate | cytosol | 1.1.1.299, 1.1.1.37 | 903937.3.7_38.peg | -
malic enzyme (NAD) | L-malate + NAD+ => CO2 + NADH + Pyruvate | cytosol | 1.1.1.38 | ACINAA014_RS17635 | -
succinate dehydrogenase (irreversible) (menaquinone8) | Menaquinone 8 + Succinate => Fumarate + Menaquinol 8 | cytosol | - | 903937.3.2164_29.peg or 903937.3.2165_33.peg | -
succinyl-CoA synthetase (ADP-forming) | ATP + CoA + Succinate <=> ADP + phosphate + Succinyl-CoA | cytosol | 6.2.1.5 | 903937.3.2172_21.peg or 903937.3.2173_20.peg | -
succinyl-CoA:enzyme N6-(dihydrolipoyl)lysine S-succinyltransferase, irreversible | dihydrolipoamide + Succinyl-CoA => S-Succinyldihydrolipoamide + CoA | cytosol | - | 903937.3.2169_11.peg or 903937.3.2170_12.peg or 903937.3.2171_13.peg | -